Glutathione metabolism in Streptococcus agalactiae NEM316
Subsystem of AGORA2 Streptococcus agalactiae NEM316, a genome-scale metabolic model of Streptococcus agalactiae NEM316, version 2.01. It holds 5 reactions and 7 genes.

- L-cysteinylglycine + H2O → L-cysteine + Glycine in the cytosol. Alanyl Aminopeptidase (Cys-Gly) (EC 3.4.11.1, 3.4.11.2, 3.4.11.23, 3.4.13.-, 3.4.13.18), encoded by (QOR44_RS04050 or GBS_RS04715) or GBS_RS09145 or GBS_RS01135.
- ATP + L-cysteine + L-glutamate → ADP + gamma-L-Glutamyl-L-cysteine + H+ + phosphate in the cytosol. Gamma-Glutamylcysteine Synthetase (EC 6.3.2.2), encoded by GBS_RS09705.
- ATP + gamma-L-Glutamyl-L-cysteine + Glycine → ADP + Reduced glutathione + H+ + phosphate in the cytosol. Glutathione Synthetase (EC 6.3.2.3), encoded by GBS_RS09705.
- 2 Reduced glutathione + NADP+ ⇌ Oxidized glutathione + H+ + NADPH in the cytosol. glutathione disulfide reductase (EC 1.8.1.7), encoded by GBS_RS07600.
- N1,N8-Bis(glutathionyl)spermidine + Hydroperoxide ⇌ H2O + ROH + Trypanothione disulfide in the cytosol. trypanothione:hydroperoxide oxidoreductase, encoded by ahpC.